# Cardiolipin Biosynthesis CL(a-15:0/a-15:0/18:0/18:2(9Z,11Z)) (SMP0413472)

Organism: Mus musculus
Category: Metabolite Pathway / Metabolic

## Summary
Cardiolipin (CL) is an important component of the inner mitochondrial membrane where it constitutes about 20% of the total lipid composition. It is essential for the optimal function of numerous enzymes that are involved in mitochondrial energy metabolism (Wikipedia). Cardiolipin biosynthesis occurs mainly in the mitochondria, but there also exists an alternative synthesis route for CDP-diacylglycerol that takes place in the endoplasmic reticulum. This second route may supplement this pathway. All membrane-localized enzymes are coloured dark green in the image. First, dihydroxyacetone phosphate (or glycerone phosphate) from glycolysis is used by the cytosolic enzyme glycerol-3-phosphate dehydrogenase [NAD(+)] to synthesize sn-glycerol 3-phosphate. Second, the mitochondrial outer membrane enzyme glycerol-3-phosphate acyltransferase esterifies an acyl-group to the sn-1 position of sn-glycerol 3-phosphate to form 1-acyl-sn-glycerol 3-phosphate (lysophosphatidic acid or LPA). Third, the enzyme 1-acyl-sn-glycerol-3-phosphate acyltransferase converts LPA into phosphatidic acid (PA or 1,2-diacyl-sn-glycerol 3-phosphate) by esterifying an acyl-group to the sn-2 position of the glycerol backbone. PA is then transferred to the inner mitochondrial membrane to continue cardiolipin synthesis. Fourth, magnesium-dependent phosphatidate cytidylyltransferase catalyzes the conversion of PA into CDP-diacylglycerol. Fifth, CDP-diacylglycerol--glycerol-3-phosphate 3-phosphatidyltransferase synthesizes phosphatidylglycerophosphate (PGP). Sixth, phosphatidylglycerophosphatase and protein-tyrosine phosphatase dephosphorylates PGP to form phosphatidylglycerol (PG). Last, cardiolipin synthase catalyzes the synthesis of cardiolipin by transferring a phosphatidyl group from a second CDP-diacylglycerol to PG. It requires a divalent metal cation cofactor.

## References
PMID 3027100, PMID 3755721, PMID 3015943, PMID 1721057, PMID 16682971, PMID 16141072